One subsystem of BOFsensitivity_PA (jdtibochab/sensitivityAnalysis), a genome-scale metabolic model of an organism or community that the file does not name: 10 reactions and 9 genes.

1. serine C-palmitoyltransferase, EC 2.3.1.50
   H+ + Palmitoyl-CoA (n-C16:0CoA) + L-Serine -> 3-Dehydrosphinganine + CO2 + CoA  (cytosol)
   Genes: maker_Scaffold_649-snap-gene-0.62

2. 3-dehydrosphinganine reductase, EC 1.1.1.102
   3-Dehydrosphinganine + H+ + NADPH -> NADP+ + Sphinganine  (cytosol)
   Genes: genemark_Scaffold_100-abinit-gene-0.8

3. sphinganine oxygen oxidoreductase (NADPH, 4-hydroxylating), EC 1.14.-.-
   H+ + NADPH + O2 + Sphinganine -> H2O + NADP+ + Phytosphingosine  (cytosol)
   Genes: maker_Scaffold_76-augustus-gene-0.253

4. sphinganine oxidoreductase, EC 1.3.99.-
   FAD + Sphinganine <-> FADH2 + Sphingosine  (cytosol)
   Genes: augustus_masked_Scaffold_255-abinit-gene-0.9

5. sphingosine kinase, EC 2.7.1.91
   ATP + Sphingosine -> ADP + H+ + Sphingosine 1-phosphate  (cytosol)
   Genes: (snap_masked_Scaffold_394-abinit-gene-0.35) or (snap_masked_Scaffold_394-abinit-gene-0.18)

6. sphingosine 1-phosphate phosphatase, EC 3.1.3.4, 3.1.3.-
   H2O + Sphingosine 1-phosphate -> Phosphate + Sphingosine  (cytosol)
   Genes: (maker_Scaffold_1521-augustus-gene-0.24) or (maker_Scaffold_1571-augustus-gene-0.57)

7. sphingosine 1-phosphate aldolase, EC 4.1.2.27
   Sphingosine 1-phosphate -> Ethanolamine phosphate + Hexadecenal  (cytosol)
   Genes: genemark_Scaffold_846-abinit-gene-0.38

8. sphinganine kinase, EC 2.7.1.91
   ATP + Sphinganine -> ADP + H+ + Sphinganine 1-phosphate  (cytosol)
   Genes: (snap_masked_Scaffold_394-abinit-gene-0.35) or (snap_masked_Scaffold_394-abinit-gene-0.18)

9. sphinganine 1-phosphate phosphatase, EC 3.1.3.4, 3.1.3.-
   H2O + Sphinganine 1-phosphate -> Phosphate + Sphinganine  (cytosol)
   Genes: (maker_Scaffold_1521-augustus-gene-0.24) or (maker_Scaffold_1571-augustus-gene-0.57)

10. sphinganine 1-phosphate aldolase, EC 4.1.2.27
   Sphinganine 1-phosphate -> Ethanolamine phosphate + Hexadecanal  (cytosol)
   Genes: genemark_Scaffold_846-abinit-gene-0.38

Genes: genemark_Scaffold_100-abinit-gene-0.8, maker_Scaffold_76-augustus-gene-0.253, maker_Scaffold_1521-augustus-gene-0.24, maker_Scaffold_1571-augustus-gene-0.57, maker_Scaffold_649-snap-gene-0.62, augustus_masked_Scaffold_255-abinit-gene-0.9, genemark_Scaffold_846-abinit-gene-0.38, snap_masked_Scaffold_394-abinit-gene-0.35, snap_masked_Scaffold_394-abinit-gene-0.18

Subsystem: Sphingolipid metabolism